AGORA2 Bacillus subtilis subsp subtilis str BAB 1: genome-scale metabolic model of Bacillus subtilis subsp subtilis str BAB 1 (version 2.01)
AGORA2 reconstructs the metabolism of human-associated microbes: drafts from KBase/ModelSEED refined with the DEMETER pipeline (Heinken et al. 2023, PMID 36658342).

The model has 1598 reactions, 1323 metabolites and 1003 genes. Metabolites by compartment: cytosol 1138, extracellular space 185.

Subsystems (reactions, genes):
- Transport, extracellular: 206, 187
- Exchange/demand reaction: 199, 116
- Glycerophospholipid metabolism: 180, 29
- Fatty acid synthesis: 144, 17
- Cell wall biosynthesis: 80, 39
- Nucleotide interconversion: 55, 35
- Valine, leucine, and isoleucine metabolism: 40, 33
- Glycolysis/gluconeogenesis: 34, 40
- Arginine and proline metabolism: 31, 30
- Methionine and cysteine metabolism: 28, 24
- Pentose phosphate pathway: 27, 23
- Starch and sucrose metabolism: 25, 13
- Ubiquinone and other terpenoid-quinone biosynthesis: 23, 8
- Pyrimidine synthesis: 23, 17
- Folate metabolism: 22, 16
- Glycine, serine, alanine, and threonine metabolism: 22, 23
- Reactions with no subsystem: 22, 37
- Citric acid cycle: 19, 15
- Peptide metabolism: 18, 4
- Pyruvate metabolism: 17, 24
- Histidine metabolism: 17, 20
- NAD metabolism: 15, 13
- Terpenoid backbone biosynthesis: 15, 10
- Pentose and glucuronate interconversions: 14, 13
- Butanoate metabolism: 14, 18
- Vitamin B12 metabolism: 12, 4
- Purine synthesis: 12, 13
- Aminosugar metabolism: 12, 13
- Thiamine metabolism: 12, 14
- Vitamin B2 metabolism: 12, 13
- Glyoxylate and dicarboxylate metabolism: 12, 16
- Purine catabolism: 11, 14
- Phenylalanine metabolism: 11, 12
- Pyrimidine catabolism: 11, 6
- Fructose and mannose metabolism: 11, 12
- CoA synthesis: 10, 12
- Alanine and aspartate metabolism: 10, 11
- Heme synthesis: 10, 12
- Inositol phosphate metabolism: 9, 6
- Glutamate metabolism: 9, 14
- Tryptophan metabolism: 9, 10
- Propanoate metabolism: 8, 11
- Fatty acid oxidation: 8, 10
- Drug metabolism: 7, 7
- Lysine metabolism: 7, 6
- Urea cycle: 7, 7
- Plant polysaccharide degradation: 6, 6
- Galactose metabolism: 6, 8
- Unassigned: 6, 4
- Tyrosine metabolism: 5, 6
- Vitamin B6 metabolism: 5, 5
- Biotin metabolism: 5, 7
- Cholesterol metabolism: 5, 5
- Naphthalene degradation: 5, 4
- Glutathione metabolism: 4, 6
- Methane metabolism: 4, 4
- Beta-alanine metabolism: 4, 6
- Nucleotide salvage pathway: 4, 4
- Ascorbate and aldarate metabolism: 4, 3
- Sulfur metabolism: 4, 9
- Tetrahydrobiopterin metabolism: 3, 6
- Others: 3, 3
- ROS detoxification: 3, 10
- Polycyclic aromatic hydrocarbon degradation: 2, 1
- Benzoate degradation: 2, 2
- Aminobenzoate degradation: 2, 3
- Nucleotide sugar metabolism: 2, 3
- tRNA Charging: 2, 2
- Lipopolysaccharide biosynthesis: 2, 4
- Squalene and cholesterol synthesis: 2, 2
- Nitrogen metabolism: 2, 1
- Carbon fixation pathways in prokaryotes: 1, 2
- Heparan sulfate degradation: 1, 2
- Miscellaneous: 1, 2
- Oxidative phosphorylation: 1, 1
- Lipoate metabolism: 1, 1
- Biosynthesis of siderophore group nonribosomal peptides: 1, 1